A KEGG organism pathway
Organism: Paenibacillus sonchi (Prokaryotes > Bacteria > Bacilli > Paenibacillus)
Projected from a reference pathway through KEGG orthologs, so not all of it need apply to this organism.

[Reaction sequence 1]
1. Sulfate => Adenylyl sulfate. ATP + Sulfate <=> Diphosphate + Adenylyl sulfate (R00529, EC 2.7.7.4). Catalysed by sulfate adenylyltransferase: sat (JI735_05240).
2. Adenylyl sulfate => 3'-Phosphoadenylyl sulfate. ATP + Adenylyl sulfate <=> ADP + 3'-Phosphoadenylyl sulfate (R00509, EC 2.7.1.25). Catalysed by adenylylsulfate kinase: cysC (JI735_31605).
3. 3'-Phosphoadenylyl sulfate => Sulfite. Thioredoxin + 3'-Phosphoadenylyl sulfate <=> Thioredoxin disulfide + Sulfite + Adenosine 3',5'-bisphosphate (R02021, EC 1.8.4.8). Catalysed by phosphoadenosine phosphosulfate reductase: JI735_05245.
4. Sulfite => Hydrogen sulfide. Hydrogen sulfide + 3 NADP+ + 3 H2O <=> Sulfite + 3 NADPH + 3 H+ (R00858, EC 1.8.1.2). Catalysed by sulfite reductase (NADPH) flavoprotein alpha-component: JI735_07685, JI735_29460; sulfite reductase (NADPH) hemoprotein beta-component: cysI (JI735_29455).

[Further reactions]
* Hydrogen sulfide => L-Cysteine. O-Acetyl-L-serine + Hydrogen sulfide <=> L-Cysteine + Acetate (R00897, EC 2.5.1.47). Catalysed by cysteine synthase: cysK (JI735_08980), cysK (JI735_22560), cysK (JI735_23440).

This pathway is Sulfur cycle - Paenibacillus sonchi.
KEGG pathway pson01320
Class: Pathway map

[Modules complete in this genome]
* Cysteine biosynthesis, serine => cysteine (M00021)
* Assimilatory sulfate reduction, sulfate => H2S (M00176)
